P. pastoris model iMT1026 v3 (ymorningrock/ferulic-acid-tolerance): Transport, Nuclear
Organism: Komagataella phaffii GS115
33 reactions.

- ADP [cytosol] <=> ADP [nucleus]. ADP transport into nucleus, no gene assigned.
- ATP [cytosol] <=> ATP [nucleus]. ATP transport into nucleus, no gene assigned.
- dUDP [cytosol] <=> dUDP [nucleus]. DUDP nuclear transport, no gene assigned.
- 1D-myo-Inositol 1,3,4,5,6-pentakisphosphate [cytosol] <=> 1D-myo-Inositol 1,3,4,5,6-pentakisphosphate [nucleus]. MI13456Ptn nuclear transport, no gene assigned.
- Deamino-NAD+ [cytosol] <=> Deamino-NAD+ [nucleus]. deamido-NAD nuclear transport, no gene assigned.
- Acetyl-CoA [cytosol] <=> Acetyl-CoA [nucleus]. acetyl-CoA transport, nuclear, no gene assigned.
- H+ [cytosol] + 2-Oxoglutarate [cytosol] <=> H+ [nucleus] + 2-Oxoglutarate [nucleus]. 2-oxoglutarate nuclear transport via proton symport, no gene assigned.
- Carbamoyl phosphate [cytosol] <=> Carbamoyl phosphate [nucleus]. carbamoyl phosphate nuclear transport via diffusion, no gene assigned.
- CDP [cytosol] <=> CDP [nucleus]. CDP nuclear transport, no gene assigned.
- CoA [cytosol] <=> CoA [nucleus]. coenzyme A transport, nuclear, no gene assigned.
- dADP [cytosol] <=> dADP [nucleus]. DADP nuclear transport, no gene assigned.
- dCDP [cytosol] <=> dCDP [nucleus]. dCDP nuclear transport, no gene assigned.
- dGDP [cytosol] <=> dGDP [nucleus]. dGDP nuclear transport, no gene assigned.
- dUMP [cytosol] <=> dUMP [nucleus]. dUMP nuclear transport, no gene assigned.
- GDP [cytosol] <=> GDP [nucleus]. GDP nuclear transport, no gene assigned.
- H+ [cytosol] + L-Glutamine [cytosol] <=> H+ [nucleus] + L-Glutamine [nucleus]. glutamine nuclear transport via proton symport, no gene assigned.
- H+ [cytosol] + L-Glutamate [cytosol] <=> H+ [nucleus] + L-Glutamate [nucleus]. glutamate nuclear transport via proton symport, no gene assigned.
- H2O2 [cytosol] <=> H2O2 [nucleus]. hydrogen peroxide nuclear transport, no gene assigned.
- myo-Inositol hexakisphosphate [cytosol] <=> myo-Inositol hexakisphosphate [nucleus]. inositol hexakisphosphate nuclear transport (diffusion), no gene assigned.
- NAD+ [nucleus] <=> NAD+ [cytosol]. NAD transport, nuclear through pores, no gene assigned.
- Ammonium [cytosol] <=> Ammonium [nucleus]. ammonia nuclear transport, no gene assigned.
- H+ [cytosol] + Phosphate [cytosol] <=> H+ [nucleus] + Phosphate [nucleus]. phosphate nuclear transport via proton symport, no gene assigned.
- phosphatidyl-1D-myo-inositol, yeast-specific [cytosol] <=> phosphatidyl-1D-myo-inositol, yeast-specific [nucleus]. phosphatidyl-1D-myo-insoitol nuclear transport, yeast-specific, no gene assigned.
- UMP [cytosol] <=> UMP [nucleus]. UMP nuclear transport, no gene assigned.
- AMP [nucleus] <=> AMP [cytosol]. AMP transport via diffusion (cytosol to nucleus), no gene assigned.
- 1D-myo-Inositol 1,4,5-trisphosphate [cytosol] <=> 1D-myo-Inositol 1,4,5-trisphosphate [nucleus]. 1D-myo-Inositol 1,4,5-phosphate transport into nucleus, no gene assigned.
- 1-Phosphatidyl-1D-myo-inositol 4-phosphate [cytosol] <=> 1-Phosphatidyl-1D-myo-inositol 4-phosphate [nucleus]. 1-Phosphatidyl-1D-myo-inositol 4-phosphate nuclear transport, no gene assigned.
- N-Carbamoyl-L-aspartate [nucleus] <=> N-Carbamoyl-L-aspartate [cytosol]. N-carbomoyl-L-aspartate transport, diffusion, no gene assigned.
- CO2 [nucleus] <=> CO2 [cytosol]. CO2 nuclear transport via diffusion, no gene assigned.
- H2O [nucleus] <=> H2O [cytosol]. H2O transport, nuclear, no gene assigned.
- Bicarbonate [cytosol] <=> Bicarbonate [nucleus]. bicarbonate nuclear transport via diffusion, no gene assigned.
- L-Aspartate [nucleus] <=> L-Aspartate [cytosol]. L-aspartate nuclear transport via diffusion, no gene assigned.
- H+ [cytosol] + L-Aspartate [cytosol] <=> H+ [nucleus] + L-Aspartate [nucleus]. aspartate nuclear transport via proton symport, no gene assigned.